Cardiolipin Biosynthesis CL(11:0/a-15:0/a-15:0/i-21:0) (SMP0186249)

Organism: Homo sapiens
Category: Metabolite Pathway / Metabolic

Description
Cardiolipin (CL) is an important component of the inner mitochondrial membrane where it constitutes about 20% of the total lipid composition. It is essential for the optimal function of numerous enzymes that are involved in mitochondrial energy metabolism (Wikipedia). Cardiolipin biosynthesis occurs mainly in the mitochondria, but there also exists an alternative synthesis route for CDP-diacylglycerol that takes place in the endoplasmic reticulum. This second route may supplement this pathway. All membrane-localized enzymes are coloured dark green in the image. First, dihydroxyacetone phosphate (or glycerone phosphate) from glycolysis is used by the cytosolic enzyme glycerol-3-phosphate dehydrogenase [NAD(+)] to synthesize sn-glycerol 3-phosphate. Second, the mitochondrial outer membrane enzyme glycerol-3-phosphate acyltransferase esterifies an acyl-group to the sn-1 position of sn-glycerol 3-phosphate to form 1-acyl-sn-glycerol 3-phosphate (lysophosphatidic acid or LPA). Third, the enzyme 1-acyl-sn-glycerol-3-phosphate acyltransferase converts LPA into phosphatidic acid (PA or 1,2-diacyl-sn-glycerol 3-phosphate) by esterifying an acyl-group to the sn-2 position of the glycerol backbone. PA is then transferred to the inner mitochondrial membrane to continue cardiolipin synthesis. Fourth, magnesium-dependent phosphatidate cytidylyltransferase catalyzes the conversion of PA into CDP-diacylglycerol. Fifth, CDP-diacylglycerol--glycerol-3-phosphate 3-phosphatidyltransferase synthesizes phosphatidylglycerophosphate (PGP). Sixth, phosphatidylglycerophosphatase and protein-tyrosine phosphatase dephosphorylates PGP to form phosphatidylglycerol (PG). Last, cardiolipin synthase catalyzes the synthesis of cardiolipin by transferring a phosphatidyl group from a second CDP-diacylglycerol to PG. It requires a divalent metal cation cofactor.

Reactions among these elements
1. Dihydroxyacetone phosphate + NADH => Glycerol 3-phosphate + NAD; enzyme: Glycerol-3-phosphate dehydrogenase [NAD(+)], cytoplasmic (GPD1)

Proteins
Glycerol-3-phosphate dehydrogenase [NAD(+)], cytoplasmic (GPD1, P21695); 1-Acyl-sn-glycerol-3-phosphate acyltransferase epsilon (AGPAT5, Q9NUQ2); Phosphatidate cytidylyltransferase 2 (CDS2, O95674); CDP-diacylglycerol--glycerol-3-phosphate 3-phosphatidyltransferase, mitochondrial (PGS1, Q32NB8); Phosphatidylglycerophosphatase and protein-tyrosine phosphatase 1 (PTPMT1, Q8WUK0); Cardiolipin synthase (CRLS1, Q9UJA2); Glycerol-3-phosphate acyltransferase

Genes in the diagram
GPAM

Metabolites
Anteisopentadecanoyl-CoA; CDP-DG(a-15:0/i-21:0); Coenzyme A; Cytidine monophosphate; Cytidine triphosphate; Dihydroxyacetone phosphate; Glycerol 3-phosphate; Hydrogen Ion; NAD; NADH; PG(16:0/16:0); Phosphate; Pyrophosphate; Undecanoyl-CoA; Water

References
PMID 16678169, PMID 21173190, PMID 22409430, PMID 16460752, PMID 24549054, PMID 7772607, PMID 14702039, PMID 17974005